Chlorocyclohexane and chlorobenzene degradation in Pseudomonas aeruginosa
Subsystem of Pseudomonas_aeruginosa_T38079_SEED_model (liaochen1988/Source_code_for_Pseudomonas_Metabolomics_Paper), a genome-scale metabolic model of Pseudomonas aeruginosa. It holds 6 reactions and 5 genes.
The model file names no subsystems; reactions are grouped by the subsystem or pathway that their identifiers have in BiGG, VMH, KEGG or MetaCyc, so a group may be only a fragment of its pathway.

1. catechol:oxygen 1,2-oxidoreductase, EC 1.13.11.1
   O2 + 3,4,6-Trichlorocatechol <=> 2 H+ + 2,3,5-Trichloro-cis,cis-muconate  (cytosol_0)
   Genes: fig|287.6628.peg.2710

2. cis 2 Chloro 4 carboxymethylenebut 2 en 1 4 olide cis trans isomerase, EC 5.2.1.10
   cis-2-Chlorodienelactone <=> trans-2-Chlorodienelactone  (cytosol_0)
   Genes: fig|287.6628.peg.2746 or fig|287.6628.peg.3352

3. 2,4-dichlorophenol,NADPH:oxygen oxidoreductase(6-hydroxylating), EC 1.14.13.20
   NADPH + O2 + H+ + 2,4-Dichlorophenol <=> H2O + NADP + 3,5-Dichlorocatechol  (cytosol_0)
   Genes: fig|287.6628.peg.3225 or fig|287.6628.peg.3854

4. 4 chlorophenol NADPH oxygen oxidoreductase 6 hydroxylating, EC 1.14.13.-, 1.14.13.20, 1.14.13.7
   NADPH + O2 + H+ + p-Chlorophenol <=> H2O + NADP + 4-Chlorocatechol  (cytosol_0)
   Genes: fig|287.6628.peg.3225 or fig|287.6628.peg.3854

5. rxn02969, EC 1.13.11.1
   O2 + 4-Chlorocatechol <=> 2 H+ + 3-Chloro-cis,cis-muconate  (cytosol_0)
   Genes: fig|287.6628.peg.2710

6. catechol:oxygen 1,2-oxidoreductase, EC 1.13.11.1
   O2 + 3-Chlorocatechol <=> 2 H+ + 2-Chloro-cis,cis-muconate  (cytosol_0)
   Genes: fig|287.6628.peg.2710

Genes: fig|287.6628.peg.2710, fig|287.6628.peg.2746, fig|287.6628.peg.3352, fig|287.6628.peg.3225, fig|287.6628.peg.3854